pso_input (HerbertYao/algal-pcFBA): Biomass (part 2 of 2)
Organism: Chlamydomonas reinhardtii
3 reactions.

3. Biomass (heterotrophic) updated
   0.0370622 Acetate [cytosol] + 0.309071 L-Alanyl-tRNA(Ala) [cytosol] + 0.524141 L-Arabinose [cytosol] + 0.0949756 L-Arginyl-tRNA(Arg) [cytosol] + 0.0651649 L-Asparaginyl-tRNA(Asn) [cytosol] + 0.0651649 L-Aspartyl-tRNA(Asp) [cytosol] + 0.001185 2'-O-all-cis-5,9,12,15-octadecatetraenoyl-sulfoquinovosyldiacylglycerol (2'-18:4(5,9,12,15)/18:1(11Z)/16:0) [cytosol] + 0.001185 2'-O-all-cis-5,9,12,15-octadecatetraenoyl-sulfoquinovosyldiacylglycerol (2'-18:4(5,9,12,15)/18:1(9Z)/16:0) [cytosol] + 0.00118721 2'-O-all-cis-5,9,12,15-octadecatetraenoyl-sulfoquinovosyldiacylglycerol (2'-18:4(5,9,12,15)/18:2(9Z,12Z)/16:0) [cytosol] + 0.00118944 2'-O-all-cis-5,9,12,15-octadecatetraenoyl-sulfoquinovosyldiacylglycerol (2'-18:4(5,9,12,15)/18:3(9Z,12Z,15Z)/16:0) [cytosol] + 0.00118279 2'-O-all-cis-5,9,12-octadecatrienoyl-sulfoquinovosyldiacylglycerol (2'-18:3(5,9,12)/18:1(11Z)/16:0) [cytosol] + 0.00118279 2'-O-all-cis-5,9,12-octadecatrienoyl-sulfoquinovosyldiacylglycerol (2'-18:3(5,9,12)/18:1(9Z)/16:0) [cytosol] + 0.001185 2'-O-all-cis-5,9,12-octadecatrienoyl-sulfoquinovosyldiacylglycerol (2'-18:3(5,9,12)/18:2(9Z,12Z)/16:0) [cytosol] + 0.00118722 2'-O-all-cis-5,9,12-octadecatrienoyl-sulfoquinovosyldiacylglycerol (2'-18:3(5,9,12)/18:3(9Z,12Z,15Z)/16:0) [cytosol] + 29.9486 ATP [cytosol] + 2e-06 Biotin [cytosol] + 0.0252635 Butyrate (n-C4:0) [cytosol] + 0.0521028 CTP [cytosol] + 0.0110867 L-Cysteinyl-tRNA(Cys) [cytosol] + 0.00108985 dATP [cytosol] + 0.00193751 dCTP [cytosol] + 0.0017281 Digalactosyldiacylglycerol (1-(9Z)-octadecenoyl,2-hexadecanoyl, 18:1(9Z)/16:0) [chloroplast] + 0.000299752 Digalactosyldiacylglycerol (1-(9Z)-octadecenoyl,2-(7Z)-hexadecenoyl, 18:1(9Z)/16:1(7Z)) [chloroplast] + 0.000299752 Digalactosyldiacylglycerol (1-(9Z)-octadecenoyl,2-(9Z)-hexadecenoyl, 18:1(9Z)/16:1(9Z)) [chloroplast] + 0.000400552 Digalactosyldiacylglycerol (1-(9Z)-octadecenoyl,2-(7Z,10Z)-hexadecadienoyl, 18:1(9Z)/16:2(7Z,10Z)) [chloroplast] + 0.000200717 Digalactosyldiacylglycerol (1-(9Z)-octadecenoyl,2-(4Z,7Z,10Z)-hexadecatrienoyl, 18:1(9Z)/16:3(4Z,7Z,10Z)) [chloroplast] + 0.000200717 Digalactosyldiacylglycerol (1-(9Z)-octadecenoyl,2-(7Z,10Z,13Z)-hexadecatrienoyl, 18:1(9Z)/16:3(7Z,10Z,13Z)) [chloroplast] + 0.00333054 Digalactosyldiacylglycerol (1-(9Z,12Z)-octadecadienoyl,2-hexadecanoyl, 18:2(9Z,12Z)/16:0) [chloroplast] + 0.00030041 Digalactosyldiacylglycerol (1-(9Z,12Z)-octadecadienoyl,2-(7Z)-hexadecenoyl, 18:2(9Z,12Z)/16:1(7Z)) [chloroplast] + 0.00030041 Digalactosyldiacylglycerol (1-(9Z,12Z)-octadecadienoyl,2-(9Z)-hexadecenoyl, 18:2(9Z,12Z)/16:1(9Z)) [chloroplast] + 0.000535244 Digalactosyldiacylglycerol (1-(9Z,12Z)-octadecadienoyl,2-(7Z,10Z)-hexadecadienoyl, 18:2(9Z,12Z)/16:2(7Z,10Z)) [chloroplast] + 0.000268213 Digalactosyldiacylglycerol (1-(9Z,12Z)-octadecadienoyl,2-(4Z,7Z,10Z)-hexadecatrienoyl, 18:2(9Z,12Z)/16:3(4Z,7Z,10Z)) [chloroplast] + 0.000268213 Digalactosyldiacylglycerol (1-(9Z,12Z)-octadecadienoyl,2-(7Z,10Z,13Z)-hexadecatrienoyl, 18:2(9Z,12Z)/16:3(7Z,10Z,13Z)) [chloroplast] + 0.00240328 Digalactosyldiacylglycerol (1-(9Z,12Z,15Z)-octadecatrienoyl,2-hexadecanoyl, 18:3(9Z,12Z,15Z)/16:0) [chloroplast] + 0.000536431 Digalactosyldiacylglycerol (1-(9Z,12Z,15Z)-octadecatrienoyl,2-(7Z,10Z)-hexadecadienoyl, 18:3(9Z,12Z,15Z)/16:2(7Z,10Z)) [chloroplast] + 0.000739223 Digalactosyldiacylglycerol (1-(9Z,12Z,15Z)-octadecatrienoyl,2-(4Z,7Z,10Z)-hexadecatrienoyl, 18:3(9Z,12Z,15Z)/16:3(4Z,7Z,10Z)) [chloroplast] + 0.000739223 Digalactosyldiacylglycerol (1-(9Z,12Z,15Z)-octadecatrienoyl,2-(7Z,10Z,13Z)-hexadecatrienoyl, 18:3(9Z,12Z,15Z)/16:3(7Z,10Z,13Z)) [chloroplast] + 0.000269407 Digalactosyldiacylglycerol (1-(9Z,12Z,15Z)-octadecatrienoyl,2-(4Z,7Z,10Z,13Z)-hexadecatetraenoyl, 18:3(9Z,12Z,15Z)/16:4(4Z,7Z,10Z,13Z)) [chloroplast] + 0.00193751 dGTP [cytosol] + 7.6956e-05 diacylglyceryl-N,N,N-trimethylhomoserine (16:0/18:1(11Z)) [cytosol] + 7.6956e-05 diacylglyceryl-N,N,N-trimethylhomoserine (16:0/18:1(9Z)) [cytosol] + 0.00111119 diacylglyceryl-N,N,N-trimethylhomoserine (16:0/18:2(9Z,12Z)) [cytosol] + 0.00389987 diacylglyceryl-N,N,N-trimethylhomoserine (16:0/18:3(5Z,9Z,12Z)) [cytosol] + 0.00209495 diacylglyceryl-N,N,N-trimethylhomoserine (16:0/18:4(5Z,9Z,12Z,15Z)) [cytosol] + 7.43346e-05 diacylglyceryl-N,N,N-trimethylhomoserine (18:1(11Z)/18:1(11Z)) [cytosol] + 7.43346e-05 diacylglyceryl-N,N,N-trimethylhomoserine (18:1(11Z)/18:1(9Z)) [cytosol] + 0.000201233 diacylglyceryl-N,N,N-trimethylhomoserine (18:1(11Z)/18:2(9Z,12Z)) [cytosol] + 0.000403535 diacylglyceryl-N,N,N-trimethylhomoserine (18:1(11Z)/18:3(5Z,9Z,12Z)) [cytosol] + 0.000269737 diacylglyceryl-N,N,N-trimethylhomoserine (18:1(11Z)/18:4(5Z,9Z,12Z,15Z)) [cytosol] + 7.43346e-05 diacylglyceryl-N,N,N-trimethylhomoserine (18:1(9Z)/18:1(11Z)) [cytosol] + 7.43346e-05 diacylglyceryl-N,N,N-trimethylhomoserine (18:1(9Z)/18:1(9Z)) [cytosol] + 0.000201233 diacylglyceryl-N,N,N-trimethylhomoserine (18:1(9Z)/18:2(9Z,12Z)) [cytosol] + 0.000403535 diacylglyceryl-N,N,N-trimethylhomoserine (18:1(9Z)/18:3(5Z,9Z,12Z)) [cytosol] + 0.000269737 diacylglyceryl-N,N,N-trimethylhomoserine (18:1(9Z)/18:4(5Z,9Z,12Z,15Z)) [cytosol] + 7.45306e-05 diacylglyceryl-N,N,N-trimethylhomoserine (18:2(9Z,12Z)/18:1(11Z)) [cytosol] + 7.45306e-05 diacylglyceryl-N,N,N-trimethylhomoserine (18:2(9Z,12Z)/18:1(9Z)) [cytosol] + 0.00040353 diacylglyceryl-N,N,N-trimethylhomoserine (18:2(9Z,12Z)/18:2(9Z,12Z)) [cytosol] + 0.00161842 diacylglyceryl-N,N,N-trimethylhomoserine (18:2(9Z,12Z)/18:3(5Z,9Z,12Z)) [cytosol] + 7.5126e-05 diacylglyceryl-N,N,N-trimethylhomoserine (18:2(9Z,12Z)/18:4(5Z,9Z,12Z,15Z)) [cytosol] + 0.000336279 diacylglyceryl-N,N,N-trimethylhomoserine (18:3(9Z,12Z,15Z)/18:1(11Z)) [cytosol] + 0.000336279 diacylglyceryl-N,N,N-trimethylhomoserine (18:3(9Z,12Z,15Z)/18:1(9Z)) [cytosol] + 0.00108183 diacylglyceryl-N,N,N-trimethylhomoserine (18:3(9Z,12Z,15Z)/18:3(5Z,9Z,12Z)) [cytosol] + 0.000406767 diacylglyceryl-N,N,N-trimethylhomoserine (18:3(9Z,12Z,15Z)/18:4(5Z,9Z,12Z,15Z)) [cytosol] + 0.00108985 dTTP [cytosol] + 0.000223 FAD [cytosol] + 0.696996 D-Galactose [cytosol] + 0.082534 L-Glutaminyl-tRNA(Gln) [cytosol] + 0.082534 L-Glutamyl-tRNA(Glu) [cytosol] + 0.0120835 Glycerol [cytosol] + 0.0997799 Glycyl-tRNA(Gly) [cytosol] + 5.9e-05 Reduced glutathione [cytosol] + 0.0521028 GTP [cytosol] + 29.89 H2O [cytosol] + 0.0105939 L-Histidyl-tRNA(His) [cytosol] + 0.03326 L-Isoleucyl-tRNA(Ile) [cytosol] + 0.0813021 L-Leucyl-tRNA(Leu) [cytosol] + 0.0197096 L-Lysine-tRNA (Lys) [cytosol] + 0.328363 D-Mannose [cytosol] + 0.0105939 L-Methionyl-tRNA (Met) [cytosol] + 0.000200493 Monogalactosyldiacylglycerol (1-(9Z,12Z)-octadecadienoyl,2-hexadecanoyl, 18:2(9Z,12Z)/16:0) [chloroplast] + 0.00020103 Monogalactosyldiacylglycerol (1-(9Z,12Z)-octadecadienoyl,2-(7Z)-hexadecenoyl, 18:2(9Z,12Z)/16:1(7Z)) [chloroplast] + 0.00020103 Monogalactosyldiacylglycerol (1-(9Z,12Z)-octadecadienoyl,2-(9Z)-hexadecenoyl, 18:2(9Z,12Z)/16:1(9Z)) [chloroplast] + 0.000403142 Monogalactosyldiacylglycerol (1-(9Z,12Z)-octadecadienoyl,2-(7Z,10Z)-hexadecadienoyl, 18:2(9Z,12Z)/16:2(7Z,10Z)) [chloroplast] + 0.000404224 Monogalactosyldiacylglycerol (1-(9Z,12Z)-octadecadienoyl,2-(4Z,7Z,10Z)-hexadecatrienoyl, 18:2(9Z,12Z)/16:3(4Z,7Z,10Z)) [chloroplast] + 0.000404224 Monogalactosyldiacylglycerol (1-(9Z,12Z)-octadecadienoyl,2-(7Z,10Z,13Z)-hexadecatrienoyl, 18:2(9Z,12Z)/16:3(7Z,10Z,13Z)) [chloroplast] + 0.00324254 Monogalactosyldiacylglycerol (1-(9Z,12Z)-octadecadienoyl,2-(4Z,7Z,10Z,13Z)-hexadecatetraenoyl, 18:2(9Z,12Z)/16:4(4Z,7Z,10Z,13Z)) [chloroplast] + 0.00020103 Monogalactosyldiacylglycerol (1-(9Z,12Z,15Z)-octadecatrienoyl,2-hexadecanoyl, 18:3(9Z,12Z,15Z)/16:0) [chloroplast] + 0.00040423 Monogalactosyldiacylglycerol (1-(9Z,12Z,15Z)-octadecatrienoyl,2-(7Z,10Z)-hexadecadienoyl, 18:3(9Z,12Z,15Z)/16:2(7Z,10Z)) [chloroplast] + 0.00324254 Monogalactosyldiacylglycerol (1-(9Z,12Z,15Z)-octadecatrienoyl,2-(4Z,7Z,10Z)-hexadecatrienoyl, 18:3(9Z,12Z,15Z)/16:3(4Z,7Z,10Z)) [chloroplast] + 0.00324254 Monogalactosyldiacylglycerol (1-(9Z,12Z,15Z)-octadecatrienoyl,2-(7Z,10Z,13Z)-hexadecatrienoyl, 18:3(9Z,12Z,15Z)/16:3(7Z,10Z,13Z)) [chloroplast] + 0.0284491 Monogalactosyldiacylglycerol (1-(9Z,12Z,15Z)-octadecatrienoyl,2-(4Z,7Z,10Z,13Z)-hexadecatetraenoyl, 18:3(9Z,12Z,15Z)/16:4(4Z,7Z,10Z,13Z)) [chloroplast] + 0.001787 NAD+ [cytosol] + 4.5e-05 NADH [cytosol] + 0.000112 NADP+ [cytosol] + 0.000335 NADPH [cytosol] + 0.00191944 1-Phosphatidyl-D-myo-inositol (1-(11Z)-octadecenoyl,2-hexadecanoyl, 18:1(11Z)/16:0) [cytosol] + 0.000258387 1-Phosphatidyl-D-myo-inositol (1-(9Z)-octadecenoyl,2-hexadecanoyl, 18:1(9Z)/16:0) [cytosol] + 0.00234571 phosphatidylethanolamine (18:0/18:3(5Z,9Z,12Z)) [cytosol] + 0.000653357 phosphatidylethanolamine (18:0/18:4(5Z,9Z,12Z,15Z)) [cytosol] + 0.00310733 phosphatidylethanolamine (18:1(11Z)/18:3(5Z,9Z,12Z)) [cytosol] + 0.000127175 phosphatidylethanolamine (18:1(11Z)/18:4(5Z,9Z,12Z,15Z)) [cytosol] + 9.41615e-05 phosphatidylethanolamine (18:1(9Z)/18:3(5Z,9Z,12Z)) [cytosol] + 3.85379e-06 phosphatidylethanolamine (18:1(9Z)/18:4(5Z,9Z,12Z,15Z)) [cytosol] + 0.000196544 phosphatidylethanolamine (18:2(9Z,12Z)/18:3(5Z,9Z,12Z)) [cytosol] + 0.000611114 Phosphatidylglycerol (1-(11Z)-octadecenoyl,2-hexadecanoyl, 18:1(11Z)/16:0) [chloroplast] + 0.000449362 Phosphatidylglycerol (1-(11Z)-octadecenoyl,2-(3E)-hexadecenoyl, 18:1(11Z)/16:1(3E)) [chloroplast] + 0.000611114 Phosphatidylglycerol (1-(9Z)-octadecenoyl,2-hexadecanoyl, 18:1(9Z)/16:0) [chloroplast] + 0.000449362 Phosphatidylglycerol (1-(9Z)-octadecenoyl,2-(3E)-hexadecenoyl, 18:1(9Z)/16:1(3E)) [chloroplast] + 0.00073531 Phosphatidylglycerol (1-(9Z,12Z)-octadecadienoyl,2-hexadecanoyl, 18:2(9Z,12Z)/16:0) [chloroplast] + 0.00335883 Phosphatidylglycerol (1-(9Z,12Z)-octadecadienoyl,2-(3E)-hexadecenoyl, 18:2(9Z,12Z)/16:1(3E)) [chloroplast] + 0.000737304 Phosphatidylglycerol (1-(9Z,12Z,15Z)-octadecatrienoyl,2-hexadecanoyl, 18:3(9Z,12Z,15Z)/16:0) [chloroplast] + 0.00123218 Phosphatidylglycerol (1-(9Z,12Z,15Z)-octadecatrienoyl,2-(3E)-hexadecenoyl, 18:3(9Z,12Z,15Z)/16:1(3E)) [chloroplast] + 0.0353541 L-Phenylalanyl-tRNA(Phe) [cytosol] + 0.030046 Propionate (n-C3:0) [cytosol] + 0.0469335 L-Prolyl-tRNA(Pro) [cytosol] + 0.0230356 L-Seryl-tRNA(Ser) [cytosol] + 0.00244536 Sulfoquinovosyldiacylglycerol (dihexadecanoyl, n-C16:0) [chloroplast] + 0.000483215 Sulfoquinovosyldiacylglycerol (1-(11Z)-octadecenoyl,2-hexadecanoyl, 18:1(11Z)/16:0) [chloroplast] + 0.000483215 Sulfoquinovosyldiacylglycerol (1-(9Z)-octadecenoyl,2-hexadecanoyl, 18:1(9Z)/16:0) [chloroplast] + 0.000726603 Sulfoquinovosyldiacylglycerol (1-(9Z,12Z)-octadecadienoyl,2-hexadecanoyl, 18:2(9Z,12Z)/16:0) [chloroplast] + 0.000776961 Sulfoquinovosyldiacylglycerol (1-(9Z,12Z,15Z)-octadecatrienoyl,2-hexadecanoyl, 18:3(9Z,12Z,15Z)/16:0) [chloroplast] + 0.00132863 Triacylglycerol (16:0/18:1(11Z)/16:0) [cytosol] + 0.00128536 Triacylglycerol (16:0/18:1(11Z)/18:0) [cytosol] + 0.00128838 Triacylglycerol (16:0/18:1(11Z)/18:1(11Z)) [cytosol] + 0.00128838 Triacylglycerol (16:0/18:1(11Z)/18:1(9Z)) [cytosol] + 0.00129445 Triacylglycerol (16:0/18:1(11Z)/18:3(5Z,9Z,12Z)) [cytosol] + 0.0012975 Triacylglycerol (16:0/18:1(11Z)/18:4(5Z,9Z,12Z,15Z)) [cytosol] + 0.00132863 Triacylglycerol (16:0/18:1(9Z)/16:0) [cytosol] + 0.00128536 Triacylglycerol (16:0/18:1(9Z)/18:0) [cytosol] + 0.00128838 Triacylglycerol (16:0/18:1(9Z)/18:1(11Z)) [cytosol] + 0.00128838 Triacylglycerol (16:0/18:1(9Z)/18:1(9Z)) [cytosol] + 0.00129445 Triacylglycerol (16:0/18:1(9Z)/18:3(5Z,9Z,12Z)) [cytosol] + 0.0012975 Triacylglycerol (16:0/18:1(9Z)/18:4(5Z,9Z,12Z,15Z)) [cytosol] + 0.00128536 Triacylglycerol (18:0/18:1(9Z)/16:0) [cytosol] + 0.00124483 Triacylglycerol (18:0/18:1(9Z)/18:0) [cytosol] + 0.00124766 Triacylglycerol (18:0/18:1(9Z)/18:1(11Z)) [cytosol] + 0.00124766 Triacylglycerol (18:0/18:1(9Z)/18:1(9Z)) [cytosol] + 0.00125335 Triacylglycerol (18:0/18:1(9Z)/18:3(5Z,9Z,12Z)) [cytosol] + 0.00125621 Triacylglycerol (18:0/18:1(9Z)/18:4(5Z,9Z,12Z,15Z)) [cytosol] + 0.00128838 Triacylglycerol (18:1(11Z)/18:1(11Z)/16:0) [cytosol] + 0.00124766 Triacylglycerol (18:1(11Z)/18:1(11Z)/18:0) [cytosol] + 0.00125051 Triacylglycerol (18:1(11Z)/18:1(11Z)/18:1(11Z)) [cytosol] + 0.00125051 Triacylglycerol (18:1(11Z)/18:1(11Z)/18:1(9Z)) [cytosol] + 0.00125622 Triacylglycerol (18:1(11Z)/18:1(11Z)/18:3(5Z,9Z,12Z)) [cytosol] + 0.0012591 Triacylglycerol (18:1(11Z)/18:1(11Z)/18:4(5Z,9Z,12Z,15Z)) [cytosol] + 0.00128838 Triacylglycerol (18:1(11Z)/18:1(9Z)/16:0) [cytosol] + 0.00124766 Triacylglycerol (18:1(11Z)/18:1(9Z)/18:0) [cytosol] + 0.00125051 Triacylglycerol (18:1(11Z)/18:1(9Z)/18:1(11Z)) [cytosol] + 0.00125051 Triacylglycerol (18:1(11Z)/18:1(9Z)/18:1(9Z)) [cytosol] + 0.00125622 Triacylglycerol (18:1(11Z)/18:1(9Z)/18:3(5Z,9Z,12Z)) [cytosol] + 0.0012591 Triacylglycerol (18:1(11Z)/18:1(9Z)/18:4(5Z,9Z,12Z,15Z)) [cytosol] + 0.00128838 Triacylglycerol (18:1(9Z)/18:1(11Z)/16:0) [cytosol] + 0.00124766 Triacylglycerol (18:1(9Z)/18:1(11Z)/18:0) [cytosol] + 0.00125051 Triacylglycerol (18:1(9Z)/18:1(11Z)/18:1(11Z)) [cytosol] + 0.00125051 Triacylglycerol (18:1(9Z)/18:1(11Z)/18:1(9Z)) [cytosol] + 0.00125622 Triacylglycerol (18:1(9Z)/18:1(11Z)/18:3(5Z,9Z,12Z)) [cytosol] + 0.0012591 Triacylglycerol (18:1(9Z)/18:1(11Z)/18:4(5Z,9Z,12Z,15Z)) [cytosol] + 0.00128838 Triacylglycerol (18:1(9Z)/18:1(9Z)/16:0) [cytosol] + 0.00124766 Triacylglycerol (18:1(9Z)/18:1(9Z)/18:0) [cytosol] + 0.00125051 Triacylglycerol (18:1(9Z)/18:1(9Z)/18:1(11Z)) [cytosol] + 0.00125051 Triacylglycerol (18:1(9Z)/18:1(9Z)/18:1(9Z)) [cytosol] + 0.00125622 Triacylglycerol (18:1(9Z)/18:1(9Z)/18:3(5Z,9Z,12Z)) [cytosol] + 0.0012591 Triacylglycerol (18:1(9Z)/18:1(9Z)/18:4(5Z,9Z,12Z,15Z)) [cytosol] + 0.000223 Thiamine monophosphate [cytosol] + 0.0928815 L-Threonyl-tRNA(Thr) [cytosol] + 0.00603607 L-Tryptophanyl-tRNA(Trp) [cytosol] + 0.00603607 L-Tyrosyl-tRNA(Tyr) [cytosol] + 0.0293078 UTP [cytosol] + 0.0560492 L-Valyl-tRNA(Val) [cytosol] → 29.89 ADP [cytosol] + 29.89 H+ [cytosol] + 29.89 Phosphate [cytosol] + 0.309071 tRNA(Ala) [cytosol] + 0.0949756 tRNA(Arg) [cytosol] + 0.0651649 tRNA(Asn) [cytosol] + 0.0651649 tRNA(Asp) [cytosol] + 0.0110867 tRNA(Cys) [cytosol] + 0.082534 tRNA(Gln) [cytosol] + 0.082534 tRNA(Glu) [cytosol] + 0.0997799 tRNA(Gly) [cytosol] + 0.0105939 tRNA(His) [cytosol] + 0.03326 tRNA(Ile) [cytosol] + 0.0813021 tRNA(Leu) [cytosol] + 0.0197096 tRNA(Lys) [cytosol] + 0.0105939 tRNA(Met) [cytosol] + 0.0353541 tRNA(Phe) [cytosol] + 0.0469335 tRNA(Pro) [cytosol] + 0.0230356 tRNA(Ser) [cytosol] + 0.0928815 tRNA(Thr) [cytosol] + 0.00603607 tRNA(Trp) [cytosol] + 0.00603607 tRNA(Tyr) [cytosol] + 0.0560492 tRNA(Val) [cytosol] Closed in the default model.